One subsystem of SRR9219963.asm1 (Gibbons-Lab/2021_microbiome_course_data), a genome-scale metabolic model of an organism or community that the file does not name: 4 reactions and 4 genes.
The model file names no subsystems; reactions are grouped by the subsystem or pathway that their identifiers have in BiGG, VMH, KEGG or MetaCyc, so a group may be only a fragment of its pathway.

- 2 Glyoxylate + H+ => 2-Hydroxy-3-oxopropanoate + CO2 in the cytosol. Glyoxalate carboligase (EC 4.1.1.47), encoded by k141_176_9. Rhea 10136, 10137; KEGG R00013; MetaNetX MNXR100303.
- ATP + (R)-Glycerate => 3-Phospho-D-glycerate + ADP + H+ in the cytosol. Glycerate kinase (EC 2.7.1.31), encoded by k141_126_3. Rhea 23516, 23517; KEGG R01514; MetaNetX MNXR100328.
- Glyoxylate + H+ + NADH => Glycolate + NAD+ in the cytosol. Glycolate dehydrogenase (NAD) (EC 1.1.1.26, 1.1.1.29, 1.1.1.79), encoded by k141_128_50 or k141_26_8. Rhea 18229, 18230; KEGG R00717; MetaNetX MNXR100331.
- Glyoxylate + H+ + NADPH => Glycolate + NADP+ in the cytosol. Glycolate dehydrogenase (NADP) (EC 1.1.1.79), encoded by k141_26_8. Rhea 10992, 10993; KEGG R00465; MetaNetX MNXR100332.

Genes: k141_176_9, k141_126_3, k141_128_50, k141_26_8

Subsystem: Glyoxylate Metabolism